Pentose phosphate pathway - Edwardsiella sp. EA181011
KEGG pathway edw00030
Organism: Edwardsiella sp. EA181011 (Prokaryotes > Bacteria > Enterobacteria > Edwardsiella)
Genes are placed on KEGG's reference pathway by orthology. The organism may not use every step.
Only part of this genome's gene assignments is listed here.
Class: Metabolism > Carbohydrate metabolism

[Pentose phosphate pathway (Pentose phosphate cycle) (module M00004, complete in this genome)]
Step 1: beta-D-Glucose 6-phosphate => D-Glucono-1,5-lactone 6-phosphate. beta-D-Glucose 6-phosphate + NADP+ <=> D-Glucono-1,5-lactone 6-phosphate + NADPH + H+ (R02736, EC 1.1.1.363, 1.1.1.49). Catalysed by glucose-6-phosphate 1-dehydrogenase: QY76_12675. Alternatively: beta-D-Glucose 6-phosphate + NAD+ <=> D-Glucono-1,5-lactone 6-phosphate + NADH + H+ (R10907, EC 1.1.1.363). Catalysed by glucose-6-phosphate 1-dehydrogenase: QY76_12675.
Step 2: D-Glucono-1,5-lactone 6-phosphate => 6-Phospho-D-gluconate. D-Glucono-1,5-lactone 6-phosphate + H2O <=> 6-Phospho-D-gluconate (R02035, EC 3.1.1.31). Catalysed by 6-phosphogluconolactonase: QY76_12670.
Step 3: 6-Phospho-D-gluconate => D-Ribulose 5-phosphate. 6-Phospho-D-gluconate + NADP+ <=> D-Ribulose 5-phosphate + CO2 + NADPH + H+ (R01528, EC 1.1.1.44). Catalysed by 6-phosphogluconate dehydrogenase: QY76_14220. Alternatively: 6-Phospho-D-gluconate + NAD+ <=> D-Ribulose 5-phosphate + CO2 + NADH + H+ (R10221, EC 1.1.1.343). Catalysed by 6-phosphogluconate dehydrogenase: QY76_14220.
Step 4: D-Ribulose 5-phosphate <=> D-Xylulose 5-phosphate (R01529, EC 5.1.3.1). Catalysed by ribulose-phosphate 3-epimerase: QY76_04190.
Step 5: From the product of step 3: D-Ribulose 5-phosphate <=> D-Ribose 5-phosphate. D-Ribose 5-phosphate <=> D-Ribulose 5-phosphate (R01056, EC 5.3.1.6). Catalysed by ribose 5-phosphate isomerase A: QY76_05580; ribose 5-phosphate isomerase B: QY76_14655.
Step 6: D-Ribose 5-phosphate + D-Xylulose 5-phosphate <=> Sedoheptulose 7-phosphate + D-Glyceraldehyde 3-phosphate. Sedoheptulose 7-phosphate + D-Glyceraldehyde 3-phosphate <=> D-Ribose 5-phosphate + D-Xylulose 5-phosphate (R01641, EC 2.2.1.1). Catalysed by transketolase: QY76_05540, QY76_14020, QY76_14025.
Step 7: Sedoheptulose 7-phosphate + D-Glyceraldehyde 3-phosphate <=> D-Erythrose 4-phosphate + D-Fructose 6-phosphate (R08575, EC 2.2.1.2). Catalysed by transaldolase: QY76_00045.
Step 8: D-Erythrose 4-phosphate + D-Xylulose 5-phosphate <=> D-Fructose 6-phosphate + D-Glyceraldehyde 3-phosphate. D-Fructose 6-phosphate + D-Glyceraldehyde 3-phosphate <=> D-Erythrose 4-phosphate + D-Xylulose 5-phosphate (R01067, EC 2.2.1.1). Catalysed by transketolase: QY76_05540, QY76_14020, QY76_14025.
Step 9: D-Fructose 6-phosphate <=> alpha-D-Glucose 6-phosphate. alpha-D-Glucose 6-phosphate <=> D-Fructose 6-phosphate (R13199, EC 5.3.1.9). Catalysed by glucose-6-phosphate isomerase: pgi (QY76_01795).
Step 10: alpha-D-Glucose 6-phosphate <=> beta-D-Glucose 6-phosphate (R02739, EC 5.3.1.9). Catalysed by glucose-6-phosphate isomerase: pgi.

[Entner-Doudoroff pathway, glucose-6P => glyceraldehyde-3P + pyruvate (module M00008, complete in this genome)]
Step 1: beta-D-Glucose 6-phosphate => D-Glucono-1,5-lactone 6-phosphate. Reaction R02736 (QY76_12675), as in step 1 of module M00004.
Step 2: D-Glucono-1,5-lactone 6-phosphate => 6-Phospho-D-gluconate. Reaction R02035 (QY76_12670), as in step 2 of module M00004.
Step 3: 6-Phospho-D-gluconate => 2-Dehydro-3-deoxy-6-phospho-D-gluconate. 6-Phospho-D-gluconate <=> 2-Dehydro-3-deoxy-6-phospho-D-gluconate + H2O (R02036, EC 4.2.1.12). Catalysed by phosphogluconate dehydratase: QY76_12665.
Step 4: 2-Dehydro-3-deoxy-6-phospho-D-gluconate <=> D-Glyceraldehyde 3-phosphate + Pyruvate (R05605, EC 4.1.2.14). Catalysed by 2-dehydro-3-deoxyphosphogluconate aldolase / (4S)-4-hydroxy-2-oxoglutarate aldolase: QY76_12660.

[Formaldehyde assimilation, ribulose monophosphate pathway (module M00345, partly present)]
Step 1: D-Ribulose 5-phosphate + Formaldehyde <=> D-arabino-Hex-3-ulose 6-phosphate. Reaction R05338.
Step 2: D-arabino-Hex-3-ulose 6-phosphate <=> D-Fructose 6-phosphate. Reaction R05339.
Step 3: D-Fructose 6-phosphate => D-Fructose 1,6-bisphosphate. ATP + D-Fructose 6-phosphate <=> ADP + D-Fructose 1,6-bisphosphate (R00756, EC 2.7.1.11). Catalysed by 6-phosphofructokinase 1: QY76_03335.
Step 4: D-Fructose 1,6-bisphosphate <=> D-Glyceraldehyde 3-phosphate. D-Fructose 1,6-bisphosphate <=> Glycerone phosphate + D-Glyceraldehyde 3-phosphate (R01068, EC 4.1.2.13). Catalysed by fructose-bisphosphate aldolase, class II: QY76_05555.

[Further reactions]
D-Ribose 5-phosphate <=> 5-Phospho-alpha-D-ribose 1-diphosphate. ATP + D-Ribose 5-phosphate <=> AMP + 5-Phospho-alpha-D-ribose 1-diphosphate (R01049, EC 2.7.6.1). Catalysed by ribose-phosphate pyrophosphokinase: QY76_12950.
2-Dehydro-3-deoxy-D-gluconate => 2-Dehydro-3-deoxy-6-phospho-D-gluconate. ATP + 2-Dehydro-3-deoxy-D-gluconate <=> ADP + 2-Dehydro-3-deoxy-6-phospho-D-gluconate (R01541, EC 2.7.1.45). Catalysed by 2-dehydro-3-deoxygluconokinase: QY76_03615.
D-Fructose 1,6-bisphosphate => D-Fructose 6-phosphate. D-Fructose 1,6-bisphosphate + H2O <=> D-Fructose 6-phosphate + Orthophosphate (R00762, EC 3.1.3.11). Catalysed by fructose-1,6-bisphosphatase II: QY76_03370; fructose-1,6-bisphosphatase I: QY76_00990.
alpha-D-Glucose 6-phosphate <=> beta-D-Fructose 6-phosphate (R02740, EC 5.3.1.9). Catalysed by glucose-6-phosphate isomerase: pgi.
D-Gluconic acid => 6-Phospho-D-gluconate. ATP + D-Gluconic acid <=> ADP + 6-Phospho-D-gluconate (R01737, EC 2.7.1.12). Catalysed by gluconokinase: gntK (QY76_02165).
D-Ribose <=> D-Ribose 5-phosphate. ATP + D-Ribose <=> ADP + D-Ribose 5-phosphate (R01051, EC 2.7.1.15). Catalysed by ribokinase: QY76_02965, QY76_10380.
alpha-D-Ribose 1-phosphate <=> D-Ribose 5-phosphate (R01057, EC 5.4.2.2, 5.4.2.7). Catalysed by phosphoglucomutase: QY76_07490; phosphopentomutase: QY76_00460.
2-Deoxy-D-ribose 1-phosphate <=> 2-Deoxy-D-ribose 5-phosphate (R02749, EC 5.4.2.7). Catalysed by phosphopentomutase: QY76_00460.
2-Deoxy-D-ribose 5-phosphate <=> D-Glyceraldehyde 3-phosphate. 2-Deoxy-D-ribose 5-phosphate <=> D-Glyceraldehyde 3-phosphate + Acetaldehyde (R01066, EC 4.1.2.4). Catalysed by deoxyribose-phosphate aldolase: QY76_00470.
Deoxyribose <=> 2-Deoxy-D-ribose 5-phosphate. 2-Deoxy-D-ribose 5-phosphate + ADP <=> Deoxyribose + ATP (R02750, EC 2.7.1.15). Catalysed by ribokinase: QY76_02965, QY76_10380.

[Modules complete in this genome]
Glucuronate degradation, glucuronate => pyruvate + glyceraldehyde-3P (M00061)
Pentose phosphate pathway (Pentose phosphate cycle) (M00004)
PRPP biosynthesis, ribose-5P => PRPP (M00005)
Pentose phosphate pathway, oxidative phase, glucose-6P => ribulose-5P (M00006)
Pentose phosphate pathway, non-oxidative phase, fructose-6P => ribose-5P (M00007)
Entner-Doudoroff pathway, glucose-6P => glyceraldehyde-3P + pyruvate (M00008)
Galacturonate degradation, bacteria, galacturonate => pyruvate + glyceraldehyde-3P (M00631)
